One subsystem of reconB (resendislab/Modeling_Heterogeneity_Cancer_Metabolism_MICOM), a genome-scale metabolic model of Homo sapiens: 40 reactions and 19 genes.

reaction | equation | compartment | EC | gene rule | PMID
acetyl-CoA carboxylase | ATP(4-) + hydrogencarbonate + acetyl-CoA(4-) → ADP(3-) + H+ + phosphate + malonyl-CoA(5-) | cytoplasm | 6.4.1.2 | ACACA or ACACA or (ACACA and ACACB) or (ACACA and ACACB) or ACACA or (ACACB and ACACA) or (ACACA and ACACB) or ACACA or (ACACA and ACACB) or ACACA | -
fatty-acyl-ACP hydrolase | H2O + palmitoyl-[acyl-carrier protein] ⇌ H+ + acyl-carrier protein + palmitate | cytoplasm | 3.1.2.14 | OLAH or FASN | 9159116
fatty-acyl-ACP hydrolase | H2O + trans-Hexadec-2-enoyl-[acp] ⇌ H+ + acyl-carrier protein + palmitoleate | cytoplasm | 3.1.2.14 | OLAH | 9159116
EC:6.2.1.3 | ATP(4-) + coenzyme A(4-) + palmitoleate ⇌ AMP(2-) + diphosphate(3-) + palmitoleoyl-CoA(4-) | cytoplasm | 6.2.1.3 | - | 8584017
Palmitoyl-CoA:L-carnitine O-palmitoyltransferase Fatty acid metabolism EC:2.3.1.21 | (R)-carnitine + palmitoleoyl-CoA(4-) ⇌ coenzyme A(4-) + O-palmitoleoylcarnitine | cytoplasm | 2.3.1.21 | - | 1735445, 1988962, 2355017, 6361812, 7892212
carnitine O-acetyltransferase | acetyl-CoA(4-) + (R)-carnitine ⇌ coenzyme A(4-) + O-acetyl-L-carnitine | cytoplasm | 2.3.1.7 | CRAT | 11257506, 7829107
production of hexanoylcarnitine | (R)-carnitine + hexanoyl-CoA(4-) ⇌ coenzyme A(4-) + O-hexanoylcarnitine | cytoplasm | - | CPT1C or CPT1A or CPT1B | 8214594, 8491807, 8496747
formate dehydrogenase | NAD(1-) + formate → NADH(2-) + CO2 | cytoplasm | 1.2.1.2 | ALDH1L1 | -
fatty acid omega oxidation(w-OHC16-->C16DC)c | H2O + 2 NAD(1-) + 16-hydroxypalmitate → H+ + 2 NADH(2-) + hexadecanedioic acid | cytoplasm | - | ADH5 and ALDH3A2 | 15060085
transport of hexadecanedioc acid by diffusion | hexadecanedioic acid [cytoplasm] ⇌ hexadecanedioic acid [endoplasmic reticulum] | several | - | - | 10331655, 11478366
fatty acid activation(C16DC)er | ATP(4-) + coenzyme A(4-) + hexadecanedioic acid → AMP(2-) + diphosphate(3-) + hexadecanedioylcoa + 2 H+ | endoplasmic reticulum | - | ACSL5 | 15060085
transport of hexadecanedioyl coa | hexadecanedioylcoa [endoplasmic reticulum] ⇌ hexadecanedioylcoa [cytoplasm] | several | - | DBI | 11859412, 16908521, 20511713, 8001684
transport of hexadecanedioyl coa | hexadecanedioylcoa [endoplasmic reticulum] → hexadecanedioylcoa [peroxisome] | several | - | DBI | 11859412, 16908521, 20511713, 8001684
fatty acid beta oxidation(C16DC-->C14DC)x | NAD(1-) + coenzyme A(4-) + dioxygen + H2O + hexadecanedioylcoa → H+ + NADH(2-) + acetyl-CoA(4-) + hydrogen peroxide + tetradecanedioylcoa | peroxisome | - | ACOX1 and EHHADH and HSD17B4 and ACAA1 | 15060085, 9827430
carnitine O-acetyltransferase, reverse direction, peroxisomal | acetyl-CoA(4-) + (R)-carnitine ⇌ coenzyme A(4-) + O-acetyl-L-carnitine | peroxisome | 2.3.1.7 | CRAT | 7829107
fatty acid beta oxidation(C10DC-->C8DC) | NAD(1-) + coenzyme A(4-) + dioxygen + H2O + sebacoylcoa → H+ + NADH(2-) + acetyl-CoA(4-) + hydrogen peroxide + suberylcoa | peroxisome | - | ACOX1 and EHHADH and HSD17B4 and ACAA1 | 15060085, 9827430
fatty acid beta oxidation(C8DC-->C6DC)x | NAD(1-) + coenzyme A(4-) + dioxygen + H2O + suberylcoa → H+ + NADH(2-) + acetyl-CoA(4-) + hydrogen peroxide + adipoyl-CoA | peroxisome | - | ACOX1 and EHHADH and HSD17B4 and ACAA1 | 15060085, 9827430
fatty acid beta oxidation(C6DC-->C4DC)x | NAD(1-) + coenzyme A(4-) + dioxygen + H2O + adipoyl-CoA → H+ + NADH(2-) + acetyl-CoA(4-) + hydrogen peroxide + succinyl-CoA(5-) | peroxisome | - | ACOX1 and EHHADH and HSD17B4 and ACAA1 | 15060085, 9827430
thioesterification of succinyl coa for release into cytosol | H2O + succinyl-CoA(5-) → H+ + coenzyme A(4-) + succinate(2-) | peroxisome | 3.1.2.3 | ACOT8 or ACOT4 | 15007068, 18538142
fatty acid beta oxidation(C12DC-->C10DC)x | NAD(1-) + coenzyme A(4-) + dioxygen + H2O + dodecanedioylcoa → H+ + NADH(2-) + acetyl-CoA(4-) + hydrogen peroxide + sebacoylcoa | peroxisome | - | ACOX1 and EHHADH and HSD17B4 and ACAA1 | 15060085, 9827430
fatty acid beta oxidation(C14DC-->C12DC)x | NAD(1-) + coenzyme A(4-) + dioxygen + H2O + tetradecanedioylcoa → H+ + NADH(2-) + acetyl-CoA(4-) + hydrogen peroxide + dodecanedioylcoa | peroxisome | - | ACOX1 and EHHADH and HSD17B4 and ACAA1 | 12651823, 15060085, 9827430
transport of succinate by diffusion | succinate(2-) [peroxisome] ⇌ succinate(2-) [cytoplasm] | several | - | - | -
Active transport | propionyl-CoA(4-) [cytoplasm] + (R)-carnitine [mitochondrion] → propionyl-CoA(4-) [mitochondrion] + (R)-carnitine [cytoplasm] | several | - | - | 12133002, 4475632, 5810070
production of palmitoleoylcarnitine | (R)-carnitine + (E)-hexadec-2-enoyl-CoA(4-) → coenzyme A(4-) + O-palmitoleoylcarnitine | cytoplasm | 2.3.1.21 | CPT1C or CPT1A or CPT1B | -
transport of 2-methylcrotonoyl-CoA into cytosol | 2-methylcrotonoyl-CoA(4-) [mitochondrion] ⇌ 2-methylcrotonoyl-CoA(4-) [cytoplasm] | several | - | DBI | 11859412, 16908521, 20511713, 8001684
transport of (R)-3-hydroxybutanoyl-CoA into cytosol | (R)-3-hydroxybutanoyl-CoA(4-) [mitochondrion] ⇌ (R)-3-hydroxybutanoyl-CoA(4-) [cytoplasm] | several | - | DBI | 11859412, 16908521, 20511713, 8001684
transport of 3-hydroxytetradecenoyl coa from mitochondria into cytosol | 3-hydroxy tetradecenoyl-7-coa [mitochondrion] ⇌ 3-hydroxy tetradecenoyl-7-coa [cytoplasm] | several | - | DBI | 11859412, 16908521, 20511713, 8001684
transport of 3-hydroxytetradeca dienoyl coa from mitochondria into cytosol | 3-hydroxy trans5,8tetradecadienoyl coa [mitochondrion] ⇌ 3-hydroxy trans5,8tetradecadienoyl coa [cytoplasm] | several | - | DBI | 11859412, 16908521, 20511713, 8001684
transport of 3-hydroxy trans7,10-hexadecadienoylcoa from mitochondria into cytosol | 3-hydroxy trans7,10-hexadecadienoylcoa [mitochondrion] ⇌ 3-hydroxy trans7,10-hexadecadienoylcoa [cytoplasm] | several | - | DBI | 11859412, 16908521, 20511713, 8001684
transport of glutaryl-CoA(5-) from mitochondria into cytosol | glutaryl-CoA(5-) [mitochondrion] ⇌ glutaryl-CoA(5-) [cytoplasm] | several | - | DBI | 11859412, 16908521, 20511713, 8001684
transport of (S)-3-Hydroxydecanoyl-CoA from mitochondria into the cytosol | (S)-3-hydroxydecanoyl-CoA(4-) [mitochondrion] ⇌ (S)-3-hydroxydecanoyl-CoA(4-) [cytoplasm] | several | - | DBI | 11859412, 16908521, 20511713, 8001684
transport of (S)-3-Hydroxydodecanoyl-CoA from mitochondria into the cytosol | (S)-3-hydroxylauroyl-CoA(4-) [mitochondrion] ⇌ (S)-3-hydroxylauroyl-CoA(4-) [cytoplasm] | several | - | DBI | 11859412, 16908521, 20511713, 8001684
transport of 3-hydroxyhexadecanoylcoa from mitochondria into the cytosol | (S)-3-hydroxypalmitoyl-CoA(4-) [mitochondrion] ⇌ (S)-3-hydroxypalmitoyl-CoA(4-) [cytoplasm] | several | - | DBI | 11859412, 16908521, 20511713, 8001684
transport of 3-hydroxyhexadecenoylcoa from mitochondria into the cytosol | 3-hydroxyhexadecenoylcoa [mitochondrion] ⇌ 3-hydroxyhexadecenoylcoa [cytoplasm] | several | - | DBI | 11859412, 16908521, 20511713, 8001684
hexanoyl(n-C6:0)-CoA transport | hexanoyl-CoA(4-) [mitochondrion] → hexanoyl-CoA(4-) [cytoplasm] | several | - | DBI | 11859412, 16908521, 20511713, 8001684
transport of 3-hydroxyisovalerylcoa from mitochondria into the cytosol | 3-hydroxyisovaleryl-CoA [mitochondrion] ⇌ 3-hydroxyisovaleryl-CoA [cytoplasm] | several | - | DBI | 11859412, 16908521, 20511713, 8001684
transport of (S)-3-Hydroxyoctadecanoyl-CoA from mitochondria into the cytosol | (S)-3-Hydroxyoctadecanoyl-CoA [mitochondrion] ⇌ (S)-3-Hydroxyoctadecanoyl-CoA [cytoplasm] | several | - | DBI | 11859412, 16908521, 20511713, 8001684
transport of 3-hydroxyoctadecenoylcoa from mitochondria into the cytosol | 3-hydroxyoctadecenoylcoa [mitochondrion] ⇌ 3-hydroxyoctadecenoylcoa [cytoplasm] | several | - | DBI | 11859412, 16908521, 20511713, 8001684
transport of (S)-3-Hydroxytetradecanoyl-CoA from mitochondria into the cytosol | (S)-3-hydroxytetradecanoyl-CoA(4-) [mitochondrion] ⇌ (S)-3-hydroxytetradecanoyl-CoA(4-) [cytoplasm] | several | - | DBI | 11859412, 16908521, 20511713, 8001684
transport of 3-hydroxyoctadecadienoyl coa from mitochondria into cytosol | 3-hydroxyoctadecadienoylcoa [mitochondrion] ⇌ 3-hydroxyoctadecadienoylcoa [cytoplasm] | several | - | DBI | 11859412, 16908521, 20511713, 8001684

Genes: ACACA, ACACB, CPT1C, CPT1A, CPT1B, CRAT, OLAH, FASN, ALDH1L1, ACOX1, EHHADH, HSD17B4, ACAA1, ACSL5, ADH5, ALDH3A2, ACOT8, ACOT4, DBI

Subsystem: Fatty acid oxidation